AGORA2 Escherichia coli KTE136: Glutathione metabolism
Organism: Escherichia coli KTE136
11 reactions and 24 genes.

1. Alanyl Aminopeptidase (Cys-Gly) (AMPTASECG), EC 3.4.11.1, 3.4.11.2, 3.4.11.23, 3.4.13.-, 3.4.13.18
   L-cysteinylglycine + H2O => L-cysteine + Glycine  (cytosol)
   Genes: (A1YO_RS18675 or WP_001018194.1) or A1YO_RS20325 or A1YO_RS08420 or A1YO_RS14975 or A1YO_RS18340 or A1YO_RS15495 or (A1YO_RS07785 or WP_000133582.1) or (A1YO_RS19845 or A1YO_RS15495)
   Rhea 28786; KEGG R00899; MetaNetX MNXR95828

2. Gamma-Glutamylcysteine Synthetase (GLUCYS), EC 6.3.2.2
   ATP + L-cysteine + L-glutamate => ADP + gamma-L-Glutamyl-L-cysteine + H+ + phosphate  (cytosol)
   Genes: WP_001130622.1 or WP_000611802.1 or A1YO_RS07070
   Rhea 13288; KEGG R00894; MetaNetX MNXR100074

3. Glutathione Synthetase (GTHS), EC 6.3.2.3
   ATP + gamma-L-Glutamyl-L-cysteine + Glycine => ADP + Reduced glutathione + H+ + phosphate  (cytosol)
   Genes: A1YO_RS05800 or WP_000593273.1
   Rhea 13560; KEGG R00497; MetaNetX MNXR100450

4. Glutathione: 15-HPETE oxidoreductase (GOR)
   15(S)-HPETE(1-) + 2 Reduced glutathione <=> Oxidized glutathione + H2O + (15S)-15-Hydroxy-5,8,11-cis-13-trans-eicosatetraenoate  (cytosol)
   Genes: A1YO_RS11575 or WP_001154187.1

5. glutathione disulfide reductase (GTHRD), EC 1.8.1.7
   2 Reduced glutathione + NADP+ <=> Oxidized glutathione + H+ + NADPH  (cytosol)
   Genes: A1YO_RS03040 or WP_000160808.1
   MetaNetX MNXR2826

6. Glutathione Peroxidase (GTHP), EC 1.11.1.9
   2 Reduced glutathione + Hydrogen peroxide => Oxidized glutathione + 2 H2O  (cytosol)
   Genes: (A1YO_RS11575 or WP_001154187.1) or (A1YO_RS11575 or WP_001154187.1)
   MetaNetX MNXR2828

7. 5-Oxoproline Amidohydrolase (ATP-Hydrolysing) (Ir) (OPAHir), EC 3.5.2.9
   5-oxoprolinate + ATP + 2 H2O => ADP + L-glutamate + H+ + phosphate  (cytosol)
   Genes: WP_000105566.1 or A1YO_RS05845
   MetaNetX MNXR33124

8. (5-Glutamyl)-peptide:amino-acid 5-glutamyltransferase (5GLUP5T1), EC 2.3.2.2
   L-3-Cyanoalanine + L-glutamate + H+ <=> gamma-Glutamyl-beta-cyanoalanine + H2O  (cytosol)
   Genes: A1YO_RS03295 or WP_000595084.1
   MetaNetX MNXR74185

9. (5-Glutamyl)-peptide:amino-acid 5-glutamyltransferase (5GLUP5T2), EC 2.3.2.2
   L-3-Cyanoalanine + L-glutamate + 2 H+ => gamma-Glutamyl-3-aminopropiononitrile + CO2 + H2O  (cytosol)
   Genes: A1YO_RS03295 or WP_000595084.1
   MetaNetX MNXR79647

10. Gamma-glutamyltransferase (GGTA), EC 2.3.2.2
   L-cysteinylglycine + L-glutamate => Reduced glutathione + H2O  (cytosol)
   Genes: A1YO_RS03295 or WP_000595084.1
   MetaNetX MNXR31648

11. trypanothione:hydroperoxide oxidoreductase (TPTHOR)
   N1,N8-Bis(glutathionyl)spermidine + Hydroperoxide <=> H2O + ROH + Trypanothione disulfide  (cytosol)
   Genes: WP_001068682.1

Genes: A1YO_RS03295, WP_000595084.1, A1YO_RS18675, WP_001018194.1, A1YO_RS20325, A1YO_RS08420, A1YO_RS14975, A1YO_RS18340, A1YO_RS15495, A1YO_RS07785, WP_000133582.1, A1YO_RS19845, WP_001130622.1, WP_000611802.1, A1YO_RS07070, A1YO_RS11575, WP_001154187.1, A1YO_RS03040, WP_000160808.1, A1YO_RS05800, WP_000593273.1, WP_000105566.1, A1YO_RS05845, WP_001068682.1